One subsystem of iAH991_bigg_view (Unsaif/metabolic_modelling_advancements), a genome-scale metabolic model of Bacteroides thetaiotaomicron VPI-5482: 5 reactions and 8 genes.

- 2 Hydrogen peroxide → 2 H2O + O2 in the cytosol. catalase (EC 1.11.1.6), encoded by BT_1971. PMID 9371450.
- 2 H+ + Hydrogen peroxide + 2 Ferrocytochrome c-553 → 2 H2O + 2 Ferricytochrome c-553 in the cytosol. Cytochrome c peroxidase (EC 1.11.1.5), encoded by BT_1606.
- Nitrite [cytosol] → Nitrite [extracellular]. Nitrite transport in, no gene assigned. PMID 14665678, 16183308.
- 2 H+ + 2 Superoxide anion → O2 + Hydrogen peroxide in the cytosol. superoxide dismutase (EC 1.15.1.1), encoded by BT_0655. PMID 3700336, 18398604.
- Reduced thioredoxin + Hydrogen peroxide → 2 H2O + Oxidized thioredoxin in the cytosol. hydrogen peroxide reductase (thioredoxin) (EC 1.11.1.15, 1.11.1.16), encoded by BT_0218 or BT_0677 or BT_1456 or BT_1914 or BT_2229.

Genes: BT_1971, BT_1606, BT_0655, BT_0218, BT_0677, BT_1456, BT_1914, BT_2229

Subsystem: ROS Detoxification